Phenylalanine, tyrosine and tryptophan biosynthesis in Rothia dentocariosa
Subsystem of 2047.689 (emmamglass/PATHGENN), a genome-scale metabolic model of Rothia dentocariosa. It holds 17 reactions and 21 genes.
The model file names no subsystems; reactions are grouped by the subsystem or pathway that their identifiers have in BiGG, VMH, KEGG or MetaCyc, so a group may be only a fragment of its pathway.
The model names genes by KEGG entries, such as rdn:HMPREF0733_11821. These are probably homologs, not this organism's own genes.

- 1-(2-carboxyphenylamino)-1-deoxyribulose 5-phosphate + H+ => Indoleglycerol phosphate + H2O + CO2 in the cytosol. 1-(2-Carboxyphenylamino)-1-deoxy-D-ribulose-5-phosphate (EC 4.1.1.48), encoded by rdn:HMPREF0733_11821.
- Indoleglycerol phosphate <=> indol + Glyceraldehyde3-phosphate in the cytosol. (1S,2R)-1-C-(Indol-3-Yl)Glycerol 3-Phosphate D-Glyceraldehyde-3-Phosphate-Lyase (EC 4.1.2.8, 4.2.1.20), encoded by rdn:HMPREF0733_11822 or rdn:HMPREF0733_11823.
- L-Serine + indol => L-Tryptophan + H2O in the cytosol. L-Serine hydro-lyase (adding indoleglycerol-phosphate) (EC 4.2.1.122, 4.2.1.20), encoded by rdn:HMPREF0733_11822 or rdn:HMPREF0733_11823.
- Shikimate + NADP <=> NADPH + H+ + 3-Dehydroshikimate in the cytosol. Shikimate 5-Dehydrogenase (EC 1.1.1.25, 1.1.1.282), encoded by ptp:RCA23_c30470 or rdn:HMPREF0733_12001 or rdn:HMPREF0733_10885.
- 5-Dehydroquinate <=> 3-Dehydroshikimate + H2O in the cytosol. 3-DEHYDROQUINATE-DEHYDRATASE-RXN (EC 4.2.1.10), encoded by rdn:HMPREF0733_10468.
- Pretyrosine + H+ => H2O + CO2 + L-Phenylalanine in the cytosol. L-Arogenate hydro-lyase (decarboxylating) (EC 4.2.1.51, 4.2.1.91), encoded by ipo:Ilyop_1568 or rdn:HMPREF0733_10755 or bop:AXW83_19590.
- H2O + Phosphoenolpyruvate + D-Erythrose4-phosphate => DAHP + Phosphate in the cytosol. Dahpsyn-Rxn.N (EC 2.5.1.54, 4.1.2.15), encoded by rdn:HMPREF0733_11656.
- DAHP => Phosphate + 5-Dehydroquinate in the cytosol. 3-Dehydroquinate-Synthase-Rxn.D (EC 4.2.3.4), encoded by rdn:HMPREF0733_11998.
- ATP + Shikimate <=> ADP + H+ + 3-phosphoshikimate in the cytosol. ATP:shikimate 3-phosphotransferase (EC 2.7.1.71), encoded by rdn:HMPREF0733_11999.
- 3-phosphoshikimate + Phosphoenolpyruvate => 5-O--1-Carboxyvinyl-3-phosphoshikimate + Phosphate in the cytosol. 3-Phosphoshikimate 1-Carboxyvinyltransferase (EC 2.5.1.19), encoded by rdn:HMPREF0733_10031.
- 5-O--1-Carboxyvinyl-3-phosphoshikimate => Phosphate + Chorismate in the cytosol. Chorismate Synthase (EC 4.2.3.5), encoded by rdn:HMPREF0733_12000.
- L-Glutamine + Chorismate => Pyruvate + L-Glutamate + Anthranilate + H+ in the cytosol. ANS (EC 4.1.3.27), encoded by arh:AHiyo8_10230 or rdn:HMPREF0733_11818.
- Anthranilate + PRPP => N-5-phosphoribosyl-anthranilate + PPi + H+ in the cytosol. ANPRT (EC 2.4.2.18), encoded by daa:AKL17_1428 or rdn:HMPREF0733_11931.
- NH3 + Chorismate => H2O + Pyruvate + H+ + Anthranilate in the cytosol. Chorismate Pyruvate-Lyase (Amino-Accepting; Anthranilate-Forming) (EC 4.1.3.27), encoded by arh:AHiyo8_10230 or rdn:HMPREF0733_11818.
- Chorismate => Prephenate in the cytosol. Chorismate Mutase (EC 5.4.99.5), encoded by rdn:HMPREF0733_10069.
- H+ + Prephenate => H2O + CO2 + Phenylpyruvate in the cytosol. Prephenate Dehydratase (EC 4.2.1.51, 4.2.1.91), encoded by ipo:Ilyop_1568 or rdn:HMPREF0733_10755 or bop:AXW83_19590.
- NAD + Prephenate => NADH + CO2 + p-hydroxyphenylpyruvate in the cytosol. Prephenate Dehydrogenase (EC 1.3.1.12), encoded by rdn:HMPREF0733_11630.